One subsystem of AGORA2 Escherichia coli MP021017 9, a genome-scale metabolic model of Escherichia coli MP021017 9, version 2.01: 6 reactions and 8 genes.

1. Carnityl-CoA dehydratse, EC 4.2.1.149
   L-Carnitinyl-CoA <-> crotonobetainyl-CoA + Water  (cytosol)
   Genes: ECMP0210179_RS00695 or WP_001295419.1
   MetaNetX MNXR20191

2. 2,3-dihydroxybenzoate adenylate synthase, EC 2.7.7.58
   2,3-Dihydroxybenzoate + ATP + proton -> (2,3-Dihydroxybenzoyl)adenylate + Diphosphate  (cytosol)
   Genes: ECMP0210179_RS03100
   MetaNetX MNXR1543

3. Protein arginine iminohydrolase
   L-Arginyl-Protein + Water + proton <-> Ammonium + Protein L-citrulline  (cytosol)
   Genes: ECMP0210179_RS02755

4. NADPH protein-disulfide oxidoreductase
   Nicotinamide adenine dinucleotide phosphate + Protein dithiol <-> proton + Nicotinamide adenine dinucleotide phosphate - reduced + Protein disulfide  (cytosol)
   Genes: ECMP0210179_RS23450
   MetaNetX MNXR7442

5. triphosphoribosyl-dephospho-CoA synthase
   ATP + Dephospho-CoA + proton <-> Adenine + 2-(5-triphosphoribosyl)-3-dephospho-CoA  (cytosol)
   Genes: ECMP0210179_RS13780 or WP_001295473.1

6. Peptide-methionine thioredoxin-disulfide S-oxidoreductase
   Water + Peptide-L-methionine + Oxidized thioredoxin <-> Peptide-L-methionine (R)-S-oxide + Reduced thioredoxin  (cytosol)
   Genes: ECMP0210179_RS09870
   MetaNetX MNXR85179

Subsystem: Others